# Metabolic pathways - Shewanella psychropiezotolerans (part 2 of 8)
KEGG pathway spsh01100
Organism: Shewanella psychropiezotolerans (Prokaryotes > Bacteria > other Gammaproteobacteria > Shewanella)
Genes are placed on KEGG's reference pathway by orthology. The organism may not use every step.
Only part of this genome's gene assignments is listed here.

## Heme biosynthesis, plants and bacteria, glutamate => heme (module M00121, complete in this genome)
6. Hydroxymethylbilane <=> Uroporphyrinogen III. Hydroxymethylbilane <=> Uroporphyrinogen III + H2O (R03165, EC 4.2.1.75). Catalysed by uroporphyrinogen-III synthase: FM037_25060.
7. Uroporphyrinogen III <=> Coproporphyrinogen III. Uroporphyrinogen III <=> Coproporphyrinogen III + 4 CO2 (R03197, EC 4.1.1.37). Catalysed by uroporphyrinogen decarboxylase: hemE (FM037_25660).
8. Coproporphyrinogen III <=> Protoporphyrinogen IX. Coproporphyrinogen III + Oxygen <=> Protoporphyrinogen IX + 2 CO2 + 2 H2O (R03220, EC 1.3.3.3). Catalysed by coproporphyrinogen III oxidase: hemF (FM037_00220). Alternatively: Coproporphyrinogen III + 2 S-Adenosyl-L-methionine <=> Protoporphyrinogen IX + 2 CO2 + 2 L-Methionine + 2 5'-Deoxyadenosine (R06895, EC 1.3.98.3). Catalysed by oxygen-independent coproporphyrinogen III oxidase: hemN (FM037_00480).
9. Protoporphyrinogen IX <=> Protoporphyrin. Protoporphyrinogen IX + 3 Quinone <=> Protoporphyrin + 3 Hydroquinone (R09489, EC 1.3.5.3). Catalysed by menaquinone-dependent protoporphyrinogen oxidase: hemG (FM037_00135), hemG (FM037_00155).
10. Protoporphyrin <=> Heme. Protoporphyrin + Fe2+ <=> Heme + 2 H+ (R00310, EC 4.98.1.1). Catalysed by protoporphyrin/coproporphyrin ferrochelatase: FM037_17970.

## Methionine biosynthesis, aspartate => homoserine => methionine (module M00017, complete in this genome)
1. L-Aspartate <=> 4-Phospho-L-aspartate. ATP + L-Aspartate <=> ADP + 4-Phospho-L-aspartate (R00480, EC 2.7.2.4). Catalysed by bifunctional aspartokinase / homoserine dehydrogenase 1: thrA (FM037_21505); bifunctional aspartokinase / homoserine dehydrogenase 2: FM037_24245.
2. 4-Phospho-L-aspartate <=> L-Aspartate 4-semialdehyde. L-Aspartate 4-semialdehyde + Orthophosphate + NADP+ <=> 4-Phospho-L-aspartate + NADPH + H+ (R02291, EC 1.2.1.11). Catalysed by aspartate-semialdehyde dehydrogenase: FM037_18425.
3. L-Aspartate 4-semialdehyde <=> L-Homoserine. L-Homoserine + NAD+ <=> L-Aspartate 4-semialdehyde + NADH + H+ (R01773, EC 1.1.1.3). Catalysed by bifunctional aspartokinase / homoserine dehydrogenase 1: thrA; bifunctional aspartokinase / homoserine dehydrogenase 2: FM037_24245. Alternatively: L-Homoserine + NADP+ <=> L-Aspartate 4-semialdehyde + NADPH + H+ (R01775, EC 1.1.1.3). Catalysed by bifunctional aspartokinase / homoserine dehydrogenase 1: thrA; bifunctional aspartokinase / homoserine dehydrogenase 2: FM037_24245.
4. L-Homoserine <=> O-Succinyl-L-homoserine. Succinyl-CoA + L-Homoserine <=> CoA + O-Succinyl-L-homoserine (R01777, EC 2.3.1.46). Catalysed by homoserine O-succinyltransferase/O-acetyltransferase: metA (FM037_19780).
5. O-Succinyl-L-homoserine <=> L-Cystathionine. O-Succinyl-L-homoserine + L-Cysteine <=> L-Cystathionine + Succinate (R03260, EC 2.5.1.48). Catalysed by cystathionine gamma-synthase: metB (FM037_24250).
6. From the product of step 3: L-Homoserine <=> O-Phospho-L-homoserine. ATP + L-Homoserine <=> ADP + O-Phospho-L-homoserine (R01771, EC 2.7.1.39). Catalysed by homoserine kinase: thrB (FM037_21500).
7. O-Phospho-L-homoserine <=> L-Cystathionine. Reaction R13363.
8. L-Cystathionine <=> L-Homocysteine. L-Cystathionine + H2O <=> L-Homocysteine + Ammonia + Pyruvate (R01286, EC 4.4.1.13). Catalysed by cysteine-S-conjugate beta-lyase: FM037_12095.
9. L-Homocysteine <=> L-Methionine. 5-Methyltetrahydrofolate + L-Homocysteine <=> Tetrahydrofolate + L-Methionine (R00946, EC 2.1.1.13). Catalysed by 5-methyltetrahydrofolate--homocysteine methyltransferase: metH (FM037_04865). Alternatively: 5-Methyltetrahydropteroyltri-L-glutamate + L-Homocysteine <=> Tetrahydropteroyltri-L-glutamate + L-Methionine (R04405, EC 2.1.1.14). Catalysed by 5-methyltetrahydropteroyltriglutamate--homocysteine methyltransferase: metE (FM037_05840).

## Riboflavin biosynthesis, plants and bacteria, GTP => riboflavin/FMN/FAD (module M00125, complete in this genome)
1. GTP <=> 2,5-Diamino-6-(5-phospho-D-ribosylamino)pyrimidin-4(3H)-one. GTP + 4 H2O <=> Formate + 2,5-Diamino-6-(5-phospho-D-ribosylamino)pyrimidin-4(3H)-one + 2 Orthophosphate (R00425, EC 3.5.4.25). Catalysed by GTP cyclohydrolase II: ribA (FM037_18710); 3,4-dihydroxy 2-butanone 4-phosphate synthase / GTP cyclohydrolase II: ribB (FM037_07450).
2. 2,5-Diamino-6-(5-phospho-D-ribosylamino)pyrimidin-4(3H)-one <=> 5-Amino-6-(5'-phosphoribosylamino)uracil. 2,5-Diamino-6-(5-phospho-D-ribosylamino)pyrimidin-4(3H)-one + H2O <=> 5-Amino-6-(5'-phosphoribosylamino)uracil + Ammonia (R03459, EC 3.5.4.26). Catalysed by diaminohydroxyphosphoribosylaminopyrimidine deaminase / 5-amino-6-(5-phosphoribosylamino)uracil reductase: ribD (FM037_07440).
3. 5-Amino-6-(5'-phosphoribosylamino)uracil <=> 5-Amino-6-(5'-phospho-D-ribitylamino)uracil. 5-Amino-6-(5'-phospho-D-ribitylamino)uracil + NADP+ <=> 5-Amino-6-(5'-phosphoribosylamino)uracil + NADPH + H+ (R03458, EC 1.1.1.193). Catalysed by diaminohydroxyphosphoribosylaminopyrimidine deaminase / 5-amino-6-(5-phosphoribosylamino)uracil reductase: ribD.
4. 5-Amino-6-(5'-phospho-D-ribitylamino)uracil <=> 5-Amino-6-(1-D-ribitylamino)uracil. 5-Amino-6-(5'-phospho-D-ribitylamino)uracil + H2O <=> 5-Amino-6-(1-D-ribitylamino)uracil + Orthophosphate (R07280, EC 3.1.3.104). Catalysed by FMN hydrolase / 5-amino-6-(5-phospho-D-ribitylamino)uracil phosphatase: FM037_25015.
5. New starting compound: D-Ribulose 5-phosphate <=> L-3,4-Dihydroxybutan-2-one 4-phosphate. D-Ribulose 5-phosphate <=> L-3,4-Dihydroxybutan-2-one 4-phosphate + Formate (R07281, EC 4.1.99.12). Catalysed by 3,4-dihydroxy 2-butanone 4-phosphate synthase: ribB (FM037_27155); 3,4-dihydroxy 2-butanone 4-phosphate synthase / GTP cyclohydrolase II: ribB.
6. 5-Amino-6-(1-D-ribitylamino)uracil + L-3,4-Dihydroxybutan-2-one 4-phosphate <=> 6,7-Dimethyl-8-(D-ribityl)lumazine. 5-Amino-6-(1-D-ribitylamino)uracil + L-3,4-Dihydroxybutan-2-one 4-phosphate <=> 6,7-Dimethyl-8-(D-ribityl)lumazine + 2 H2O + Orthophosphate (R04457, EC 2.5.1.78). Catalysed by 6,7-dimethyl-8-ribityllumazine synthase: ribE (FM037_07455).
7. 6,7-Dimethyl-8-(D-ribityl)lumazine <=> Riboflavin. 2 6,7-Dimethyl-8-(D-ribityl)lumazine <=> Riboflavin + 5-Amino-6-(1-D-ribitylamino)uracil (R00066, EC 2.5.1.9). Catalysed by riboflavin synthase: FM037_07445, FM037_14990.
8. Riboflavin <=> FMN. ATP + Riboflavin <=> ADP + FMN (R00549, EC 2.7.1.26). Catalysed by riboflavin kinase / FMN adenylyltransferase: ribF (FM037_21405).
9. FMN <=> FAD. ATP + FMN <=> Diphosphate + FAD (R00161, EC 2.7.7.2). Catalysed by riboflavin kinase / FMN adenylyltransferase: ribF.

## Leucine degradation, leucine => acetoacetate + acetyl-CoA (module M00036, complete in this genome)
1. L-Leucine <=> 4-Methyl-2-oxopentanoate. L-Leucine + 2-Oxoglutarate <=> 4-Methyl-2-oxopentanoate + L-Glutamate (R01090, EC 2.6.1.42). Catalysed by branched-chain amino acid aminotransferase: FM037_25325, FM037_25900.
2. 4-Methyl-2-oxopentanoate + Enzyme N6-(lipoyl)lysine => [Dihydrolipoyllysine-residue (2-methylpropanoyl)transferase] S-(3-methylbutanoyl)dihydrolipoyllysine. 4-Methyl-2-oxopentanoate + Thiamin diphosphate <=> 3-Methyl-1-hydroxybutyl-ThPP + CO2 (R07601, EC 1.2.4.4). Catalysed by 2-oxoisovalerate dehydrogenase E1 component subunit alpha: FM037_13125; 2-oxoisovalerate dehydrogenase E1 component subunit beta: FM037_13130; 2-oxoisovalerate dehydrogenase E1 component: FM037_22870. Then: 3-Methyl-1-hydroxybutyl-ThPP + Enzyme N6-(lipoyl)lysine <=> [Dihydrolipoyllysine-residue (2-methylpropanoyl)transferase] S-(3-methylbutanoyl)dihydrolipoyllysine + Thiamin diphosphate (R07602, EC 1.2.4.4). Catalysed by 2-oxoisovalerate dehydrogenase E1 component subunit alpha: FM037_13125; 2-oxoisovalerate dehydrogenase E1 component subunit beta: FM037_13130; 2-oxoisovalerate dehydrogenase E1 component: FM037_22870.
3. [Dihydrolipoyllysine-residue (2-methylpropanoyl)transferase] S-(3-methylbutanoyl)dihydrolipoyllysine <=> 3-Methylbutanoyl-CoA + Enzyme N6-(dihydrolipoyl)lysine. 3-Methylbutanoyl-CoA + Enzyme N6-(dihydrolipoyl)lysine <=> CoA + [Dihydrolipoyllysine-residue (2-methylpropanoyl)transferase] S-(3-methylbutanoyl)dihydrolipoyllysine (R04097, EC 2.3.1.168). Catalysed by 2-oxoisovalerate dehydrogenase E2 component (dihydrolipoyl transacylase): FM037_13135.
4. Enzyme N6-(dihydrolipoyl)lysine <=> Enzyme N6-(lipoyl)lysine. Reaction R07618 (lpdA), as in step 6 of module M00009.
5. From the product of step 3: 3-Methylbutanoyl-CoA <=> 3-Methylcrotonyl-CoA. 3-Methylbutanoyl-CoA + FAD <=> 3-Methylcrotonyl-CoA + FADH2 (R04095, EC 1.3.8.4). Catalysed by isovaleryl-CoA dehydrogenase: FM037_19935.
6. 3-Methylcrotonyl-CoA <=> 3-Methylglutaconyl-CoA. ATP + 3-Methylcrotonyl-CoA + HCO3- <=> ADP + Orthophosphate + 3-Methylglutaconyl-CoA (R04138, EC 6.4.1.4). Catalysed by 3-methylcrotonyl-CoA carboxylase alpha subunit: FM037_19950; 3-methylcrotonyl-CoA carboxylase beta subunit: FM037_19940.
7. 3-Methylglutaconyl-CoA <=> (S)-3-Hydroxy-3-methylglutaryl-CoA. (S)-3-Hydroxy-3-methylglutaryl-CoA <=> 3-Methylglutaconyl-CoA + H2O (R02085, EC 4.2.1.18). Catalysed by methylglutaconyl-CoA hydratase: FM037_19945.
8. (S)-3-Hydroxy-3-methylglutaryl-CoA <=> Acetoacetate. (S)-3-Hydroxy-3-methylglutaryl-CoA <=> Acetyl-CoA + Acetoacetate (R01360, EC 4.1.3.4). Catalysed by hydroxymethylglutaryl-CoA lyase: FM037_19955.

## Menaquinone biosynthesis, chorismate (+ polyprenyl-PP) => menaquinol (module M00116, complete in this genome)
1. Chorismate <=> Isochorismate (R01717, EC 5.4.4.2). Catalysed by menaquinone-specific isochorismate synthase: FM037_00705.
2. Isochorismate <=> 2-Succinyl-5-enolpyruvyl-6-hydroxy-3-cyclohexene-1-carboxylate. Isochorismate + 2-Oxoglutarate <=> 2-Succinyl-5-enolpyruvyl-6-hydroxy-3-cyclohexene-1-carboxylate + CO2 (R08165, EC 2.2.1.9). Catalysed by 2-succinyl-5-enolpyruvyl-6-hydroxy-3-cyclohexene-1-carboxylate synthase: FM037_01235.
3. 2-Succinyl-5-enolpyruvyl-6-hydroxy-3-cyclohexene-1-carboxylate <=> (1R,6R)-6-Hydroxy-2-succinylcyclohexa-2,4-diene-1-carboxylate. 2-Succinyl-5-enolpyruvyl-6-hydroxy-3-cyclohexene-1-carboxylate <=> (1R,6R)-6-Hydroxy-2-succinylcyclohexa-2,4-diene-1-carboxylate + Pyruvate (R08166, EC 4.2.99.20). Catalysed by 2-succinyl-6-hydroxy-2,4-cyclohexadiene-1-carboxylate synthase: menH (FM037_01230).
4. (1R,6R)-6-Hydroxy-2-succinylcyclohexa-2,4-diene-1-carboxylate <=> 2-Succinylbenzoate. 2-Succinylbenzoate + H2O <=> (1R,6R)-6-Hydroxy-2-succinylcyclohexa-2,4-diene-1-carboxylate (R04031, EC 4.2.1.113). Catalysed by o-succinylbenzoate synthase: menC (FM037_01225).
5. 2-Succinylbenzoate <=> 2-Succinylbenzoyl-CoA. ATP + 2-Succinylbenzoate + CoA <=> AMP + Diphosphate + 2-Succinylbenzoyl-CoA (R04030, EC 6.2.1.26). Catalysed by o-succinylbenzoate---CoA ligase: menE (FM037_01220).
6. 2-Succinylbenzoyl-CoA <=> 1,4-Dihydroxy-2-naphthoyl-CoA. 2-Succinylbenzoyl-CoA <=> 1,4-Dihydroxy-2-naphthoyl-CoA + H2O (R07263, EC 4.1.3.36). Catalysed by naphthoate synthase: FM037_28030.
7. 1,4-Dihydroxy-2-naphthoyl-CoA <=> 1,4-Dihydroxy-2-naphthoate. 1,4-Dihydroxy-2-naphthoyl-CoA + H2O <=> 1,4-Dihydroxy-2-naphthoate + CoA (R07262, EC 3.1.2.28). Catalysed by 1,4-dihydroxy-2-naphthoyl-CoA hydrolase: FM037_04085.
8. 1,4-Dihydroxy-2-naphthoate + all-trans-Polyprenyl diphosphate <=> Demethylmenaquinol. all-trans-Polyprenyl diphosphate + 1,4-Dihydroxy-2-naphthoate <=> Demethylmenaquinol + Diphosphate + CO2 (R10757, EC 2.5.1.74). Catalysed by 1,4-dihydroxy-2-naphthoate polyprenyltransferase: FM037_19850.
9. Demethylmenaquinol <=> Menaquinol. Demethylmenaquinol + S-Adenosyl-L-methionine <=> Menaquinol + S-Adenosyl-L-homocysteine (R09736, EC 2.1.1.163). Catalysed by demethylmenaquinone methyltransferase / 2-methoxy-6-polyprenyl-1,4-benzoquinol methylase: ubiE (FM037_24855).

## Deoxyribonucleotide biosynthesis, ADP/GDP/CDP/UDP => dATP/dGTP/dCTP/dUTP (module M00053, complete in this genome)
1. ADP <=> dADP. dADP + Thioredoxin disulfide + H2O <=> Thioredoxin + ADP (R02017, EC 1.17.4.1). Catalysed by ribonucleoside-diphosphate reductase alpha chain: nrdA (FM037_13700); ribonucleoside-diphosphate reductase beta chain: nrdB (FM037_13695).
2. dADP <=> dATP. ATP + dADP <=> ADP + dATP (R01137, EC 2.7.4.6). Catalysed by nucleoside-diphosphate kinase: FM037_10630.
3. New starting compound: GDP <=> dGDP. dGDP + Thioredoxin disulfide + H2O <=> GDP + Thioredoxin (R02019, EC 1.17.4.1). Catalysed by ribonucleoside-diphosphate reductase alpha chain: nrdA; ribonucleoside-diphosphate reductase beta chain: nrdB.
4. dGDP <=> dGTP. ATP + dGDP <=> ADP + dGTP (R01857, EC 2.7.4.6). Catalysed by nucleoside-diphosphate kinase: FM037_10630.
5. New starting compound: CDP <=> dCDP. dCDP + Thioredoxin disulfide + H2O <=> Thioredoxin + CDP (R02024, EC 1.17.4.1). Catalysed by ribonucleoside-diphosphate reductase alpha chain: nrdA; ribonucleoside-diphosphate reductase beta chain: nrdB.
6. dCDP <=> dCTP. ATP + dCDP <=> ADP + dCTP (R02326, EC 2.7.4.6). Catalysed by nucleoside-diphosphate kinase: FM037_10630.
7. New starting compound: UDP <=> dUDP. dUDP + Thioredoxin disulfide + H2O <=> Thioredoxin + UDP (R02018, EC 1.17.4.1). Catalysed by ribonucleoside-diphosphate reductase alpha chain: nrdA; ribonucleoside-diphosphate reductase beta chain: nrdB.
8. dUDP <=> dUTP. ATP + dUDP <=> ADP + dUTP (R02331, EC 2.7.4.6). Catalysed by nucleoside-diphosphate kinase: FM037_10630.

## Methylcitrate cycle (module M00982, complete in this genome)
1. Oxaloacetate + Propanoyl-CoA <=> 2-Methylcitrate. 2-Methylcitrate + CoA <=> Propanoyl-CoA + Oxaloacetate + H2O (R00931, EC 2.3.3.5). Catalysed by 2-methylcitrate synthase: prpC.
2. 2-Methylcitrate <=> 2-Methyl-trans-aconitate. 2-Methylcitrate <=> 2-Methyl-trans-aconitate + H2O (R11263, EC 4.2.1.117). Catalysed by 2-methylcitrate dehydratase (2-methyl-trans-aconitate forming): acnD (FM037_19680).
3. 2-Methyl-trans-aconitate <=> (Z)-But-2-ene-1,2,3-tricarboxylate. Reaction R11264.
4. (Z)-But-2-ene-1,2,3-tricarboxylate <=> (2S,3R)-3-Hydroxybutane-1,2,3-tricarboxylate. (2S,3R)-3-Hydroxybutane-1,2,3-tricarboxylate <=> (Z)-But-2-ene-1,2,3-tricarboxylate + H2O (R04425, EC 4.2.1.99). Catalysed by aconitate hydratase 2 / 2-methylisocitrate dehydratase: acnB.
5. (2S,3R)-3-Hydroxybutane-1,2,3-tricarboxylate <=> Succinate. (2S,3R)-3-Hydroxybutane-1,2,3-tricarboxylate <=> Pyruvate + Succinate (R00409, EC 4.1.3.30). Catalysed by isocitrate/methylisocitrate lyase: FM037_13015; methylisocitrate lyase: prpB (FM037_19690).
6. Succinate <=> Fumarate. Reaction R02164 (FM037_24980, sdhA, FM037_17790, sdhC, sdhD, FM037_24975, FM037_24985, FM037_24990), as in step 8 of module M00009.
7. Fumarate <=> (S)-Malate. Reaction R01082 (FM037_12985, FM037_02620), as in step 9 of module M00009.
8. (S)-Malate <=> Oxaloacetate. Reaction R00342 (mdh), as in step 10 of module M00009.

## Tryptophan biosynthesis, chorismate => tryptophan (module M00023, complete in this genome)
1. Chorismate <=> Anthranilate. Chorismate + Ammonia <=> Anthranilate + Pyruvate + H2O (R00985, EC 4.1.3.27). Catalysed by anthranilate synthase component I: FM037_18085; anthranilate synthase component II: FM037_18090. Alternatively: Chorismate + L-Glutamine <=> Anthranilate + Pyruvate + L-Glutamate (R00986, EC 4.1.3.27). Catalysed by anthranilate synthase component I: FM037_18085; anthranilate synthase component II: FM037_18090.
2. Anthranilate <=> N-(5-Phospho-D-ribosyl)anthranilate. N-(5-Phospho-D-ribosyl)anthranilate + Diphosphate <=> Anthranilate + 5-Phospho-alpha-D-ribose 1-diphosphate (R01073, EC 2.4.2.18). Catalysed by anthranilate phosphoribosyltransferase: trpD (FM037_18095).
3. N-(5-Phospho-D-ribosyl)anthranilate <=> 1-(2-Carboxyphenylamino)-1-deoxy-D-ribulose 5-phosphate (R03509, EC 5.3.1.24). Catalysed by indole-3-glycerol phosphate synthase / phosphoribosylanthranilate isomerase: trpCF (FM037_18100); phosphoribosyl isomerase A: FM037_18265.
4. 1-(2-Carboxyphenylamino)-1-deoxy-D-ribulose 5-phosphate <=> Indoleglycerol phosphate. 1-(2-Carboxyphenylamino)-1-deoxy-D-ribulose 5-phosphate <=> Indoleglycerol phosphate + CO2 + H2O (R03508, EC 4.1.1.48). Catalysed by indole-3-glycerol phosphate synthase / phosphoribosylanthranilate isomerase: trpCF.
5. Indoleglycerol phosphate <=> L-Tryptophan. L-Serine + Indoleglycerol phosphate <=> L-Tryptophan + D-Glyceraldehyde 3-phosphate + H2O (R02722, EC 4.2.1.20). Catalysed by tryptophan synthase alpha chain: trpA (FM037_18110); tryptophan synthase beta chain: trpB (FM037_18105).

## Glyoxylate cycle (module M00012, complete in this genome)
1. Acetyl-CoA + Oxaloacetate <=> Citrate. Reaction R00351 (FM037_17810, prpC), as in step 1 of module M00009.
2. Citrate <=> cis-Aconitate. Reaction R01325 (acnB), as in step 2 of module M00009.
3. cis-Aconitate <=> Isocitrate. Reaction R01900 (acnB), as in step 2 of module M00009.
4. Isocitrate <=> Glyoxylate. Isocitrate <=> Succinate + Glyoxylate (R00479, EC 4.1.3.1). Catalysed by isocitrate/methylisocitrate lyase: FM037_13015.
5. Acetyl-CoA + Glyoxylate <=> (S)-Malate. (S)-Malate + CoA <=> Acetyl-CoA + H2O + Glyoxylate (R00472, EC 2.3.3.9). Catalysed by malate synthase: aceB (FM037_09260), FM037_13025.
6. (S)-Malate <=> Oxaloacetate. Reaction R00342 (mdh), as in step 10 of module M00009.

## Pyrimidine deoxyribonucleotide biosynthesis, UDP => dTTP (module M00938, complete in this genome)
1. UDP <=> dUDP. Reaction R02018 (nrdA, nrdB), as in step 7 of module M00053.
2. dUDP <=> dUTP. Reaction R02331 (FM037_10630), as in step 8 of module M00053.
3. dUTP <=> dUMP. dUTP + H2O <=> dUMP + Diphosphate (R02100, EC 3.6.1.23). Catalysed by dUTP diphosphatase: FM037_26315.
4. dUMP <=> dTMP. dUMP + 5,10-Methylenetetrahydrofolate <=> Dihydrofolate + dTMP (R02101, EC 2.1.1.45). Catalysed by thymidylate synthase: FM037_21725.
5. dTMP <=> dTDP. ATP + dTMP <=> ADP + dTDP (R02094, EC 2.7.4.9). Catalysed by dTMP kinase: FM037_16845.
6. dTDP <=> dTTP. ATP + dTDP <=> ADP + dTTP (R02093, EC 2.7.4.6). Catalysed by nucleoside-diphosphate kinase: FM037_10630.

## Adenine ribonucleotide degradation, AMP => Urate (module M00958, complete in this genome)
1. AMP <=> IMP. Reaction R00181.
2. IMP <=> Inosine. IMP + H2O <=> Inosine + Orthophosphate (R01126, EC 3.1.3.5). Catalysed by 5'-nucleotidase: FM037_09310; 5'-nucleotidase: FM037_11710; 5'/3'-nucleotidase: surE (FM037_07550), FM037_28290; 5'-nucleotidase / UDP-sugar diphosphatase: FM037_16970, FM037_16975.
3. From the substrate of step 1: AMP <=> Adenosine. AMP + H2O <=> Adenosine + Orthophosphate (R00183, EC 3.1.3.5). Catalysed by 5'-nucleotidase: FM037_09310; 5'-nucleotidase: FM037_11710; 5'/3'-nucleotidase: surE, FM037_28290; 5'-nucleotidase / UDP-sugar diphosphatase: FM037_16970, FM037_16975.
4. Adenosine <=> Inosine. Adenosine + H2O <=> Inosine + Ammonia (R01560, EC 3.5.4.4). Catalysed by adenosine deaminase: FM037_05955; purine-nucleoside/S-methyl-5'-thioadenosine phosphorylase / adenosine deaminase: pgeF (FM037_06140).
5. Inosine <=> Hypoxanthine. Inosine + Orthophosphate <=> Hypoxanthine + alpha-D-Ribose 1-phosphate (R01863, EC 2.4.2.1). Catalysed by purine-nucleoside phosphorylase: xapA (FM037_02025); purine-nucleoside phosphorylase: deoD (FM037_06910), deoD (FM037_07270); purine-nucleoside/S-methyl-5'-thioadenosine phosphorylase / adenosine deaminase: pgeF; purine/pyrimidine-nucleoside phosphorylase: FM037_02550.
6. Hypoxanthine <=> Xanthine. Hypoxanthine + NAD+ + H2O <=> Xanthine + NADH + H+ (R01768, EC 1.17.1.4). Catalysed by xanthine dehydrogenase small subunit: xdhA (FM037_15255); xanthine dehydrogenase large subunit: xdhB (FM037_15260).
7. Xanthine <=> Urate. Xanthine + NAD+ + H2O <=> Urate + NADH + H+ (R02103, EC 1.17.1.4). Catalysed by xanthine dehydrogenase small subunit: xdhA; xanthine dehydrogenase large subunit: xdhB.

## Ornithine biosynthesis, glutamate => ornithine (module M00028, complete in this genome)
1. L-Glutamate <=> N-Acetyl-L-glutamate. Acetyl-CoA + L-Glutamate <=> CoA + N-Acetyl-L-glutamate (R00259, EC 2.3.1.1). Catalysed by amino-acid N-acetyltransferase: FM037_26290.
2. N-Acetyl-L-glutamate <=> N-Acetyl-L-glutamate 5-phosphate. ATP + N-Acetyl-L-glutamate <=> ADP + N-Acetyl-L-glutamate 5-phosphate (R02649, EC 2.7.2.8). Catalysed by acetylglutamate kinase: argB (FM037_01530).
3. N-Acetyl-L-glutamate 5-phosphate <=> N-Acetyl-L-glutamate 5-semialdehyde. N-Acetyl-L-glutamate 5-semialdehyde + Orthophosphate + NADP+ <=> N-Acetyl-L-glutamate 5-phosphate + NADPH + H+ (R03443, EC 1.2.1.38). Catalysed by N-acetyl-gamma-glutamyl-phosphate reductase: argC (FM037_01525).
4. N-Acetyl-L-glutamate 5-semialdehyde <=> N-Acetylornithine. N-Acetylornithine + 2-Oxoglutarate <=> N-Acetyl-L-glutamate 5-semialdehyde + L-Glutamate (R02283, EC 2.6.1.11). Catalysed by acetylornithine/N-succinyldiaminopimelate aminotransferase: FM037_03730.
5. N-Acetylornithine <=> L-Ornithine. N-Acetylornithine + H2O <=> Acetate + L-Ornithine (R00669, EC 3.5.1.16). Catalysed by acetylornithine deacetylase: argE (FM037_01520).

## Pyrimidine ribonucleotide biosynthesis, UMP => UDP/UTP,CDP/CTP (module M00052, complete in this genome)
1. UMP <=> UDP. ATP + UMP <=> ADP + UDP (R00158, EC 2.7.4.22). Catalysed by uridylate kinase: pyrH (FM037_20170).
2. UDP <=> UTP. ATP + UDP <=> ADP + UTP (R00156, EC 2.7.4.6). Catalysed by nucleoside-diphosphate kinase: FM037_10630.
3. UTP <=> CTP. ATP + UTP + Ammonia <=> ADP + Orthophosphate + CTP (R00571, EC 6.3.4.2). Catalysed by CTP synthase: FM037_07520. Alternatively: ATP + UTP + L-Glutamine + H2O <=> ADP + Orthophosphate + CTP + L-Glutamate (R00573, EC 6.3.4.2). Catalysed by CTP synthase: FM037_07520.
4. CTP <=> CDP. ATP + CDP <=> ADP + CTP (R00570, EC 2.7.4.6). Catalysed by nucleoside-diphosphate kinase: FM037_10630.

## Tyrosine degradation, tyrosine => homogentisate (module M00044, complete in this genome)
1. L-Tyrosine <=> 3-(4-Hydroxyphenyl)pyruvate. L-Tyrosine + 2-Oxoglutarate <=> 3-(4-Hydroxyphenyl)pyruvate + L-Glutamate (R00734, EC 2.6.1.1, 2.6.1.57, 2.6.1.9). Catalysed by aspartate aminotransferase: FM037_13725; histidinol-phosphate aminotransferase: FM037_16200; aromatic-amino-acid transaminase: FM037_14245.
2. 3-(4-Hydroxyphenyl)pyruvate <=> Homogentisate. 3-(4-Hydroxyphenyl)pyruvate + Oxygen <=> Homogentisate + CO2 (R02521, EC 1.13.11.27). Catalysed by 4-hydroxyphenylpyruvate dioxygenase: hppD (FM037_17070).
3. Homogentisate <=> 4-Maleylacetoacetate. Homogentisate + Oxygen <=> 4-Maleylacetoacetate (R02519, EC 1.13.11.5). Catalysed by homogentisate 1,2-dioxygenase: FM037_13880.
4. 4-Maleylacetoacetate <=> 4-Fumarylacetoacetate (R03181, EC 5.2.1.2). Catalysed by maleylacetoacetate isomerase: maiA (FM037_10225).
5. 4-Fumarylacetoacetate <=> Acetoacetate + Fumarate. Acetoacetate + Fumarate <=> 4-Fumarylacetoacetate + H2O (R01364, EC 3.7.1.2). Catalysed by fumarylacetoacetate (FAA) hydrolase: FM037_10220.

## Coenzyme A biosynthesis, pantothenate => CoA (module M00120, complete in this genome)
1. Pantothenate <=> D-4'-Phosphopantothenate. ATP + Pantothenate <=> ADP + D-4'-Phosphopantothenate (R03018, EC 2.7.1.33). Catalysed by type I pantothenate kinase: FM037_26930.
2. D-4'-Phosphopantothenate <=> (R)-4'-Phosphopantothenoyl-L-cysteine. CTP + D-4'-Phosphopantothenate + L-Cysteine <=> CMP + Diphosphate + (R)-4'-Phosphopantothenoyl-L-cysteine (R04231, EC 6.3.2.5). Catalysed by phosphopantothenoylcysteine decarboxylase / phosphopantothenate---cysteine ligase: coaBC (FM037_26310).
3. (R)-4'-Phosphopantothenoyl-L-cysteine <=> Pantetheine 4'-phosphate. (R)-4'-Phosphopantothenoyl-L-cysteine <=> Pantetheine 4'-phosphate + CO2 (R03269, EC 4.1.1.36). Catalysed by phosphopantothenoylcysteine decarboxylase / phosphopantothenate---cysteine ligase: coaBC.
4. Pantetheine 4'-phosphate <=> Dephospho-CoA. ATP + Pantetheine 4'-phosphate <=> Diphosphate + Dephospho-CoA (R03035, EC 2.7.7.3). Catalysed by pantetheine-phosphate adenylyltransferase: coaD (FM037_00625).
5. Dephospho-CoA <=> CoA. ATP + Dephospho-CoA <=> ADP + CoA (R00130, EC 2.7.1.24). Catalysed by dephospho-CoA kinase: coaE (FM037_01695).

## Biotin biosynthesis, pimeloyl-ACP/CoA => biotin (module M00123, complete in this genome)
1. Pimeloyl-[acyl-carrier protein] <=> 8-Amino-7-oxononanoate. Pimeloyl-[acyl-carrier protein] + L-Alanine <=> 8-Amino-7-oxononanoate + Acyl-carrier protein + CO2 (R10124, EC 2.3.1.47). Catalysed by 8-amino-7-oxononanoate synthase: FM037_17650.
2. New starting compound: Pimeloyl-CoA <=> 8-Amino-7-oxononanoate. Pimeloyl-CoA + L-Alanine <=> 8-Amino-7-oxononanoate + CoA + CO2 (R03210, EC 2.3.1.47). Catalysed by 8-amino-7-oxononanoate synthase: FM037_17650.
3. 8-Amino-7-oxononanoate <=> 7,8-Diaminononanoate. S-Adenosyl-L-methionine + 8-Amino-7-oxononanoate <=> S-Adenosyl-4-methylthio-2-oxobutanoate + 7,8-Diaminononanoate (R03231, EC 2.6.1.62). Catalysed by adenosylmethionine---8-amino-7-oxononanoate aminotransferase: bioA (FM037_17660).
4. 7,8-Diaminononanoate <=> Dethiobiotin. ATP + 7,8-Diaminononanoate + CO2 <=> ADP + Orthophosphate + Dethiobiotin (R03182, EC 6.3.3.3). Catalysed by dethiobiotin synthetase: bioD (FM037_17640).
5. Dethiobiotin <=> Biotin. Dethiobiotin + Sulfur donor + 2 S-Adenosyl-L-methionine + 2 e- + 2 H+ <=> Biotin + 2 L-Methionine + 2 5'-Deoxyadenosine (R01078, EC 2.8.1.6). Catalysed by biotin synthase: bioB (FM037_17655).

## Dissimilatory nitrate reduction, nitrate => ammonia (module M00530, complete in this genome)
1. Nitrate <=> Nitrite. Nitrite + Acceptor + H2O <=> Nitrate + Reduced acceptor (R00798, EC 1.7.99.-). Catalysed by nitrate reductase / nitrite oxidoreductase, beta subunit: narH (FM037_02420); nitrate reductase gamma subunit: narI (FM037_02430); nitrate reductase (cytochrome): napA (FM037_04010), napA (FM037_15865); nitrate reductase (cytochrome), electron transfer subunit: FM037_15860. Alternatively: Nitrate + Hydroquinone <=> Nitrite + Quinone + H2O (R09497, EC 1.7.5.1). Catalysed by nitrate reductase / nitrite oxidoreductase, beta subunit: narH; nitrate reductase gamma subunit: narI. Alternatively: 2 Ferrocytochrome + Nitrate <=> 2 Ferricytochrome + Nitrite + H2O (R03071, EC 1.9.6.1). Catalysed by nitrate reductase (cytochrome): napA.
2. Nitrite <=> Ammonia. Ammonia + 3 NAD+ + 2 H2O <=> Nitrite + 3 NADH + 3 H+ (R00787, EC 1.7.1.15). Catalysed by nitrite reductase (NADH) large subunit: nirB (FM037_17600); nitrite reductase (NADH) small subunit: nirD (FM037_17595). Alternatively: Ammonia + 2 H2O + 6 Ferricytochrome c <=> Nitrite + 6 Ferrocytochrome c + 6 H+ (R05712, EC 1.7.2.2). Catalysed by nitrite reductase (cytochrome c-552): nrfA (FM037_05555), FM037_07170.

## Molybdenum cofactor biosynthesis, GTP => molybdenum cofactor (module M00880, complete in this genome)
1. GTP <=> (8S)-3',8-Cyclo-7,8-dihydroguanosine 5'-triphosphate. GTP + S-Adenosyl-L-methionine + Reduced acceptor <=> (8S)-3',8-Cyclo-7,8-dihydroguanosine 5'-triphosphate + 5'-Deoxyadenosine + L-Methionine + Acceptor (R09394, EC 4.1.99.22). Catalysed by GTP 3',8-cyclase: moaA (FM037_00655), moaA (FM037_27305).
2. (8S)-3',8-Cyclo-7,8-dihydroguanosine 5'-triphosphate <=> Precursor Z. (8S)-3',8-Cyclo-7,8-dihydroguanosine 5'-triphosphate + H2O <=> Precursor Z + Diphosphate (R11372, EC 4.6.1.17). Catalysed by cyclic pyranopterin monophosphate synthase: moaC (FM037_27300).
3. Precursor Z <=> Molybdopterin. Precursor Z + 2 Thiocarboxy-[sulfur-carrier protein] <=> Molybdopterin + 2 Sulfur-carrier protein (R09395, EC 2.8.1.12). Catalysed by molybdopterin synthase catalytic subunit: moaE (FM037_27290).
4. Molybdopterin <=> Adenylated molybdopterin. ATP + Molybdopterin <=> Diphosphate + Adenylated molybdopterin (R09726, EC 2.7.7.75). Catalysed by molybdopterin adenylyltransferase: FM037_27940.
5. Adenylated molybdopterin <=> Molybdoenzyme molybdenum cofactor. Adenylated molybdopterin + Molybdate <=> Molybdoenzyme molybdenum cofactor + AMP + H2O (R09735, EC 2.10.1.1). Catalysed by molybdopterin molybdotransferase: FM037_00660, moeA (FM037_27180).

## Adenine ribonucleotide biosynthesis, IMP => ADP,ATP (module M00049, complete in this genome)
1. IMP <=> N6-(1,2-Dicarboxyethyl)-AMP. GTP + IMP + L-Aspartate <=> GDP + Orthophosphate + N6-(1,2-Dicarboxyethyl)-AMP (R01135, EC 6.3.4.4). Catalysed by adenylosuccinate synthase: FM037_14020, FM037_18245.
2. N6-(1,2-Dicarboxyethyl)-AMP <=> AMP. N6-(1,2-Dicarboxyethyl)-AMP <=> Fumarate + AMP (R01083, EC 4.3.2.2). Catalysed by adenylosuccinate lyase: purB (FM037_12010).
3. AMP <=> ADP. ATP + AMP <=> 2 ADP (R00127, EC 2.7.4.3). Catalysed by adenylate kinase: FM037_17975.
4. ADP <=> ATP. ATP + NDP <=> ADP + Nucleoside triphosphate (R00331, EC 2.7.4.6). Catalysed by nucleoside-diphosphate kinase: FM037_10630.

## Polyamine biosynthesis, arginine => agmatine => putrescine => spermidine (module M00133, complete in this genome)
1. L-Arginine <=> Agmatine. L-Arginine <=> Agmatine + CO2 (R00566, EC 4.1.1.19). Catalysed by arginine decarboxylase: speA (FM037_16330).
2. Agmatine <=> Putrescine. Agmatine + H2O <=> Putrescine + Urea (R01157, EC 3.5.3.11). Catalysed by agmatinase: speB (FM037_16320).
3. New starting compound: S-Adenosyl-L-methionine <=> S-Adenosylmethioninamine. S-Adenosyl-L-methionine + H+ <=> S-Adenosylmethioninamine + CO2 (R00178, EC 4.1.1.50). Catalysed by S-adenosylmethionine decarboxylase: FM037_16325.
4. S-Adenosylmethioninamine + Putrescine <=> Spermidine. S-Adenosylmethioninamine + Putrescine <=> 5'-Methylthioadenosine + Spermidine (R01920, EC 2.5.1.16). Catalysed by spermidine synthase: FM037_23840.

## CMP-KDO biosynthesis, ribulose-5P => CMP-KDO (module M00063, complete in this genome)
1. D-Ribulose 5-phosphate <=> D-Arabinose 5-phosphate. D-Arabinose 5-phosphate <=> D-Ribulose 5-phosphate (R01530, EC 5.3.1.13). Catalysed by arabinose-5-phosphate isomerase: FM037_02750.
2. D-Arabinose 5-phosphate <=> 3-Deoxy-D-manno-octulosonate 8-phosphate. 3-Deoxy-D-manno-octulosonate 8-phosphate + Orthophosphate <=> Phosphoenolpyruvate + D-Arabinose 5-phosphate + H2O (R03254, EC 2.5.1.55). Catalysed by 2-dehydro-3-deoxyphosphooctonate aldolase (KDO 8-P synthase): kdsA (FM037_06440).
3. 3-Deoxy-D-manno-octulosonate 8-phosphate <=> 3-Deoxy-D-manno-octulosonate. 3-Deoxy-D-manno-octulosonate 8-phosphate + H2O <=> 3-Deoxy-D-manno-octulosonate + Orthophosphate (R03350, EC 3.1.3.45). Catalysed by 3-deoxy-D-manno-octulosonate 8-phosphate phosphatase (KDO 8-P phosphatase): kdsC (FM037_02745).
4. 3-Deoxy-D-manno-octulosonate <=> CMP-3-deoxy-D-manno-octulosonate. CTP + 3-Deoxy-D-manno-octulosonate <=> Diphosphate + CMP-3-deoxy-D-manno-octulosonate (R03351, EC 2.7.7.38). Catalysed by 3-deoxy-manno-octulosonate cytidylyltransferase (CMP-KDO synthetase): kdsB (FM037_12445).

## C1-unit interconversion, prokaryotes (module M00140, complete in this genome)
1. Tetrahydrofolate <=> 5,10-Methylenetetrahydrofolate. 5,10-Methylenetetrahydrofolate + Glycine + H2O <=> Tetrahydrofolate + L-Serine (R00945, EC 2.1.2.1). Catalysed by glycine hydroxymethyltransferase: FM037_07430, FM037_12660, FM037_12690.
2. 5,10-Methylenetetrahydrofolate <=> 5,10-Methenyltetrahydrofolate. 5,10-Methylenetetrahydrofolate + NADP+ <=> 5,10-Methenyltetrahydrofolate + NADPH (R01220, EC 1.5.1.5). Catalysed by methylenetetrahydrofolate dehydrogenase (NADP+) / methenyltetrahydrofolate cyclohydrolase: folD (FM037_19050).
3. 5,10-Methenyltetrahydrofolate <=> 10-Formyltetrahydrofolate. 5,10-Methenyltetrahydrofolate + H2O <=> 10-Formyltetrahydrofolate + H+ (R01655, EC 3.5.4.9). Catalysed by methylenetetrahydrofolate dehydrogenase (NADP+) / methenyltetrahydrofolate cyclohydrolase: folD.
4. 10-Formyltetrahydrofolate <=> Tetrahydrofolate. Tetrahydrofolate + Formate + ATP <=> ADP + Orthophosphate + 10-Formyltetrahydrofolate (R00943, EC 6.3.4.3). Catalysed by formate--tetrahydrofolate ligase: FM037_02140.
